One carbon pool by folate in Wolbachia pipientis wMel
Subsystem of Path2Models BMID000000141406, a genome-scale metabolic model of Wolbachia pipientis wMel. It holds 28 reactions and 18 genes.
The model assigns no subsystems; reactions are grouped by the KEGG pathway of their KEGG reaction, so a group may be only a fragment of its pathway. Arrows are two-way because the pipeline did not curate directions.

- H(+) + (6R)-5,10-methylenetetrahydrofolate + dUMP + NADPH <=> dTMP + NADP(+) + (6S)-5,6,7,8-tetrahydrofolate in the intracellular. 5,10-methylenetetrahydrofolate,NADPH:dUMP C-methyltransferase (EC 2.1.1.148), encoded by WD1198 or MetaCyc_FBGN0034261_MONOMER.
- (6R)-5,10-methylenetetrahydrofolate + dUMP <=> dTMP + dihydrofolate(2-) in the intracellular. 5,10-Methylenetetrahydrofolate:dUMP C-methyltransferase (EC 2.1.1.45), encoded by MetaCyc_FBGN0024920_MONOMER.
- H(+) + NADH(2-) + dihydrofolate(2-) <=> (6S)-5,6,7,8-tetrahydrofolate + NAD(+) in the intracellular. 5,6,7,8-tetrahydrofolate:NAD+ oxidoreductase (EC 1.5.1.3), encoded by WD0884.
- H(+) + NADH(2-) + folate <=> dihydrofolate(2-) + NAD(+) in the intracellular. dihydrofolate:NAD+ oxidoreductase (EC 1.5.1.3), encoded by WD0884.
- H(+) + dihydrofolate(2-) + NADPH <=> NADP(+) + (6S)-5,6,7,8-tetrahydrofolate in the intracellular. 5,6,7,8-tetrahydrofolate:NADP+ oxidoreductase (EC 1.5.1.3), encoded by WD0884 or MetaCyc_FBGN0004087_MONOMER.
- H(+) + NADPH + folate <=> dihydrofolate(2-) + NADP(+) in the intracellular. dihydrofolate:NADP+ oxidoreductase (EC 1.5.1.3), encoded by WD0884.
- (6R)-5,10-methylenetetrahydrofolate + NADP(+) <=> (6R)-5,10-methenyltetrahydrofolate + NADPH in the intracellular. 5,10-methylenetetrahydrofolate:NADP+ oxidoreductase (EC 1.5.1.5), encoded by WD0555 or MetaCyc_FBGN0033820_MONOMER or MetaCyc_FBGN0010222_MONOMER or MetaCyc_FBGN0020385_MONOMER.
- H2O + N(1)-(5-phospho-D-ribosyl)glycinamide(1-) + (6R)-5,10-methenyltetrahydrofolate <=> 2 H(+) + N(2)-formyl-N(1)-(5-phospho-D-ribosyl)glycinamide(2-) + (6S)-5,6,7,8-tetrahydrofolate in the intracellular. R04326 (EC 2.1.2.2), encoded by WD0763.
- H(+) + N(2)-formyl-N(1)-(5-phospho-D-ribosyl)glycinamide(2-) + (6S)-5,6,7,8-tetrahydrofolate <=> 10-formyltetrahydrofolate(2-) + N(1)-(5-phospho-D-ribosyl)glycinamide(1-) in the intracellular. 10-Formyltetrahydrofolate:5'-phosphoribosylglycinamide formyltransferase (EC 2.1.2.2), encoded by WD0763 or WD0867 or MetaCyc_FBGN0000053_MONOMER.
- 10-formyltetrahydrofolate(2-) + 5-amino-1-(5-phospho-D-ribosyl)imidazole-4-carboxamide(2-) <=> 5-formamido-1-(5-phospho-D-ribosyl)imidazole-4-carboxamide(2-) + (6S)-5,6,7,8-tetrahydrofolate in the intracellular. 10-Formyltetrahydrofolate:5'-phosphoribosyl-5-amino-4-imidazolecarboxamide formyltransferase (EC 2.1.2.3), encoded by WD0867 or WD0763 or MetaCyc_FBGN0039241_MONOMER.
- (6R)-5,10-methylenetetrahydrofolate + H2O + glycine <=> L-serine + (6S)-5,6,7,8-tetrahydrofolate in the intracellular. 5,10-Methylenetetrahydrofolate:glycine hydroxymethyltransferase (EC 2.1.2.1), encoded by WD1035 or MetaCyc_FBGN0029823_MONOMER.
- (6S)-5,6,7,8-tetrahydrofolate + N-formylmethionyl-tRNA(fMet) <=> 10-formyltetrahydrofolate(2-) + Met-tRNA(Met) in the intracellular. 10-Formyltetrahydrofolate:L-methionyl-tRNA N-formyltransferase (EC 2.1.2.9), encoded by WD0866.
- H2O + (6R)-5,10-methenyltetrahydrofolate <=> H(+) + 10-formyltetrahydrofolate(2-) in the intracellular. 5,10-Methenyltetrahydrofolate 5-hydrolase (decyclizing) (EC 3.5.4.9, 6.3.4.3), encoded by WD0555 or MetaCyc_FBGN0010222_MONOMER or MetaCyc_FBGN0020385_MONOMER.
- ATP + formate + (6S)-5,6,7,8-tetrahydrofolate <=> 10-formyltetrahydrofolate(2-) + ADP + phosphate in the intracellular. Formate:tetrahydrofolate ligase (ADP-forming) (EC 3.5.4.9, 6.3.4.3), encoded by WD0763 or WD0867 or MetaCyc_FBGN0020385_MONOMER.
- H2O + 10-formyltetrahydrofolate(2-) <=> H(+) + formate + (6S)-5,6,7,8-tetrahydrofolate in the intracellular. 10-Formyltetrahydrofolate amidohydrolase (EC 3.5.1.10), no gene assigned.
- 2 H(+) + 2 NADH(2-) + folate <=> (6S)-5,6,7,8-tetrahydrofolate + 2 NAD(+) in the intracellular. 5,6,7,8-tetrahydrofolate:NAD+ oxidoreductase (EC 1.5.1.3), encoded by WD0884.
- (6R)-5,10-methylenetetrahydrofolate + NAD(+) <=> NADH(2-) + (6R)-5,10-methenyltetrahydrofolate in the intracellular. 5,10-methylenetetrahydrofolate:NAD+ oxidoreductase (EC 1.5.1.15, 1.5.1.5), encoded by WD0555 or MetaCyc_FBGN0010222_MONOMER.
- 2 H(+) + 5-formimidoyltetrahydrofolate(2-) <=> NH4(+) + (6R)-5,10-methenyltetrahydrofolate in the intracellular. 5-Formiminotetrahydrofolate ammonia-lyase (cyclizing) (EC 4.3.1.4), no gene assigned.
- NH4(+) + dihydrolipoylprotein + (6R)-5,10-methylenetetrahydrofolate <=> (6S)-5,6,7,8-tetrahydrofolate + S(8)-aminomethyldihydrolipoylprotein in the intracellular. S-aminomethyldihydrolipoylprotein:(6S)-tetrahydrofolate aminomethyltransferase (ammonia-forming) (EC 2.1.2.10), encoded by WD1035.
- 2 H(+) + 2 NADPH + folate <=> 2 NADP(+) + (6S)-5,6,7,8-tetrahydrofolate in the intracellular. 5,6,7,8-tetrahydrofolate:NADP+ oxidoreductase (EC 1.5.1.3), encoded by WD0884.
- H2O + 10-formyltetrahydrofolate(2-) + NADP(+) <=> H(+) + CO(2) + NADPH + (6S)-5,6,7,8-tetrahydrofolate in the intracellular. 10-formyltetrahydrofolate:NADP+ oxidoreductase (EC 1.5.1.6), encoded by MetaCyc_FBGN0032945_MONOMER.
- D-alanine zwitterion + (6R)-5,10-methylenetetrahydrofolate + H2O <=> 2-methylserine zwitterion + (6S)-5,6,7,8-tetrahydrofolate in the intracellular. 5,10-Methylenetetrahydrofolate:D-alanine 2-hydroxymethyltransferase (EC 2.1.2.7), encoded by WD1035.
- glycine + 5-formimidoyltetrahydrofolate(2-) <=> N-formimidoylglycine zwitterion + (6S)-5,6,7,8-tetrahydrofolate in the intracellular. 5-Formiminotetrahydrofolate:glycine N-formiminotransferase (EC 2.1.2.4), no gene assigned.
- L-methionine zwitterion + (6S)-5,6,7,8-tetrahydrofolate <=> homocysteine zwitterion + 5-methyltetrahydrofolate(2-) in the intracellular. 5-Methyltetrahydrofolate:L-homocysteine S-methyltransferase (EC 2.1.1.13, 2.1.1.14), no gene assigned.
- H(+) + NADH(2-) + (6R)-5,10-methylenetetrahydrofolate <=> 5-methyltetrahydrofolate(2-) + NAD(+) in the intracellular. 5-methyltetrahydrofolate:NAD+ oxidoreductase (EC 1.5.1.20), encoded by MetaCyc_FBGN0036157_MONOMER.
- H(+) + 5-methyltetrahydrofolate(2-) + dimethyl sulfide <=> trimethylsulfonium + (6S)-5,6,7,8-tetrahydrofolate in the intracellular. Trimethylsulfonium:tetrahydrofolate N-methyltransferase (EC 2.1.1.19), no gene assigned.
- L-glutamate + 5-formimidoyltetrahydrofolate(2-) <=> N-formimidoyl-L-glutamate(1-) + (6S)-5,6,7,8-tetrahydrofolate in the intracellular. 5-Formiminotetrahydrofolate:L-glutamate N-formiminotransferase (EC 2.1.2.5, 4.3.1.4), no gene assigned.
- 2 H(+) + 2 reduced ferredoxin + (6R)-5,10-methylenetetrahydrofolate <=> 2 oxidized ferredoxin + 5-methyltetrahydrofolate(2-) in the intracellular. 5-methyltetrahydrofolate:ferredoxin oxidoreductase (EC 1.5.7.1), no gene assigned.